AGORA2 Acinetobacter baumannii 1656 2: Tryptophan metabolism
Organism: Acinetobacter baumannii 1656 2
11 reactions and 22 genes.

1. Acetyl Coenzyme A C-Acetyltransferase (ACACT1r), EC 2.3.1.9
   2 Acetyl-CoA <=> Acetoacetyl-CoA + CoA  (cytosol)
   Genes: (ABK1_RS07675 or ABK1_RS15945 or ABK1_RS11385 or ABK1_RS15990 or ABK1_RS01835) or (ABK1_RS12555 or ABK1_RS15990 or ABK1_RS12360 or ABK1_RS09485 or ABK1_RS15945 or ABK1_RS07675 or ABK1_RS01835 or ABK1_RS11385)

2. anthranilate synthase (ANS), EC 4.1.3.27
   chorismate + L-glutamine => anthranilate + L-glutamate + H+ + Pyruvate  (cytosol)
   Genes: 696749.3.2699_2.peg or 696749.3.325_1.peg

3. anthranilate phosphoribosyltransferase (ANPRT), EC 2.4.2.18
   anthranilate + 5-Phospho-alpha-D-ribose 1-diphosphate => Diphosphate + N-(5-Phospho-D-ribosyl)anthranilate  (cytosol)
   Genes: 696749.3.2702_5.peg

4. phosphoribosylanthranilate isomerase (PRAI), EC 5.3.1.24
   N-(5-Phospho-D-ribosyl)anthranilate <=> 1-(2-Carboxyphenylamino)-1-deoxy-D-ribulose 5-phosphate  (cytosol)
   Genes: 696749.3.3212_6.peg or 696749.3.3213_6.peg

5. indole-3-glycerol-phosphate synthase (IGPS), EC 4.1.1.48
   1-(2-Carboxyphenylamino)-1-deoxy-D-ribulose 5-phosphate + H+ => C-(3-Indolyl)-glycerol 3-phosphate + CO2 + H2O  (cytosol)
   Genes: 696749.3.2703_9.peg

6. tryptophan synthase (indoleglycerol phosphate) (TRPS1), EC 4.2.1.20
   C-(3-Indolyl)-glycerol 3-phosphate + L-serine => Glyceraldehyde 3-phosphate + H2O + L-tryptophan  (cytosol)
   Genes: 696749.3.3205_10.peg or 696749.3.3211_11.peg

7. (1S,2R)-1-C-(indol-3-yl)glycerol 3-phosphate (TRPS3r), EC 4.2.1.20
   C-(3-Indolyl)-glycerol 3-phosphate <=> Glyceraldehyde 3-phosphate + Indole  (cytosol)
   Genes: ABK1_RS16095 and ABK1_RS16070

8. tryptophan synthase (indole) (TRPS2), EC 4.2.1.122, 4.2.1.20
   Indole + L-serine => H2O + L-tryptophan  (cytosol)
   Genes: ABK1_RS16095 and ABK1_RS16070

9. anthranilate synthase 2 (ANS2), EC 4.1.3.27
   chorismate + Ammonium => anthranilate + H2O + H+ + Pyruvate  (cytosol)
   Genes: ABK1_RS01680 and ABK1_RS13570

10. N-Formyl-L-Kynurenine Amidohydrolase (FKYNH), EC 3.5.1.9
   N-formyl-L-kynurenine + H2O => L-kynurenine + Formate + H+  (cytosol)
   Genes: ABK1_RS12920

11. 3-Hydroxy-L-Kynurenine Hydrolase (HKYNH), EC 3.7.1.3
   H2O + 3-hydroxy-L-kynurenine => 3-hydroxyanthranilate + L-alanine  (cytosol)
   Genes: ABK1_RS12930